Metabolic pathways - Caballeronia sp. SBC2 (part 7 of 11)
KEGG pathway caba01100
Organism: Caballeronia sp. SBC2 (Prokaryotes > Bacteria > Betaproteobacteria > Caballeronia)
Derived from the reference map by orthology, which does not show that the pathway is active here.

[Further reactions]
* 2-Oxoglutarate <=> L-Glutamate. L-Glutamate + NADP+ + H2O <=> 2-Oxoglutarate + Ammonia + NADPH + H+ (R00248, EC 1.4.1.13, 1.4.1.3). Catalysed by glutamate dehydrogenase (NAD(P)+): gdhA (SBC2_04020); glutamate synthase (NADPH) large chain: gltB (SBC2_32250); glutamate synthase (NADPH) small chain: gltD (SBC2_32240).
* D-Erythrose 4-phosphate + Glycerone phosphate <=> Sedoheptulose 1,7-bisphosphate. Sedoheptulose 1,7-bisphosphate <=> Glycerone phosphate + D-Erythrose 4-phosphate (R01829, EC 4.1.2.13). Catalysed by fructose-bisphosphate aldolase, class I: fda.
* 5'-Methylthioadenosine <=> 5-Methylthio-D-ribose. 5'-Methylthioadenosine + H2O <=> Adenine + 5-Methylthio-D-ribose (R01401, EC 3.2.2.9). Catalysed by adenosylhomocysteine nucleosidase: mtnN (SBC2_24890).
* 5'-Methylthioadenosine <=> S-Methyl-5-thio-D-ribose 1-phosphate. 5'-Methylthioadenosine + Orthophosphate <=> Adenine + S-Methyl-5-thio-D-ribose 1-phosphate (R01402, EC 2.4.2.28). Catalysed by purine-nucleoside/S-methyl-5'-thioadenosine phosphorylase / adenosine deaminase: yfiH.
* 4-Methylthio-2-oxobutanoic acid <=> L-Methionine. 4-Methylthio-2-oxobutanoic acid + L-Glutamate <=> L-Methionine + 2-Oxoglutarate (R07396, EC 2.6.1.57). Catalysed by aromatic-amino-acid transaminase: tyrB_1, tyrB_2.
* Geranylgeranyl diphosphate <=> Prephytoene diphosphate. 2 Geranylgeranyl diphosphate <=> Diphosphate + Prephytoene diphosphate (R02065, EC 2.5.1.32). Catalysed by 15-cis-phytoene synthase: crtB (SBC2_16750).
* Prephytoene diphosphate <=> 15-cis-Phytoene. Prephytoene diphosphate <=> Diphosphate + 15-cis-Phytoene (R04218, EC 2.5.1.32). Catalysed by 15-cis-phytoene synthase: crtB.
* trans-Anhydromevalonate 5-phosphate <=> Isopentenyl phosphate. trans-Anhydromevalonate 5-phosphate <=> Isopentenyl phosphate + CO2 (R12895, EC 4.1.1.126). Catalysed by flavin prenyltransferase: ubiX_1, ubiX_2.
* Phosphoenolpyruvate <=> Pyruvate. ATP + Pyruvate <=> ADP + Phosphoenolpyruvate (R00200, EC 2.7.1.40). Catalysed by pyruvate kinase: SBC2_06470.
* (5S,6S)-6-Amino-5-hydroxycyclohexa-1,3-diene-1-carboxylate <=> (1R,6S)-6-Amino-5-oxocyclohex-2-ene-1-carboxylate (R09707, EC 5.3.3.17). Catalysed by trans-2,3-dihydro-3-hydroxyanthranilate isomerase: phzF (SBC2_51880).
* 5-Oxopentanoate <=> Glutarate. 5-Oxopentanoate + NAD+ + H2O <=> Glutarate + NADH + H+ (R02401, EC 1.2.1.20). Catalysed by succinate-semialdehyde dehydrogenase / glutarate-semialdehyde dehydrogenase: gabD_1, araE_1, gabD_3, davD, araE_2.
* Glutarate + 2-Oxoglutarate <=> (S)-2-Hydroxyglutarate + Succinate. Glutarate + 2-Oxoglutarate + Oxygen <=> (S)-2-Hydroxyglutarate + Succinate + CO2 (R12216, EC 1.14.11.64). Catalysed by glutarate dioxygenase: glaH (SBC2_52260).
* (S)-2-Hydroxyglutarate <=> 2-Oxoglutarate. (S)-2-Hydroxyglutarate + Quinone <=> 2-Oxoglutarate + Hydroquinone (R12217, EC 1.1.5.13). Catalysed by (S)-2-hydroxyglutarate dehydrogenase: lhgD_2 (SBC2_52270).
* Glutarate <=> Glutaryl-CoA. Glutarate + Succinyl-CoA <=> Glutaryl-CoA + Succinate (R13035, EC 2.8.3.-). Catalysed by glutaryl-CoA transferase: uctC_2 (SBC2_30820).
* Glutaryl-CoA <=> Crotonoyl-CoA. Glutaryl-CoA + Electron-transferring flavoprotein <=> Crotonoyl-CoA + Reduced electron-transferring flavoprotein + CO2 (R02488, EC 1.3.8.6). Catalysed by glutaryl-CoA dehydrogenase: mmgC_1 (SBC2_29850).
* D-Lysine <=> 6-Amino-2-oxohexanoate (R13034). Catalysed by D-lysine oxidase: dadA1_2 (SBC2_19160), dadA1_4 (SBC2_38610).
* Delta1-Piperideine-2-carboxylate <=> L-Pipecolate. L-Pipecolate + NADP+ <=> Delta1-Piperideine-2-carboxylate + NADPH + H+ (R02203, EC 1.5.1.1). Catalysed by 1-piperideine-2-carboxylate/1-pyrroline-2-carboxylate reductase [NAD(P)H]: ocd_1 (SBC2_64960).
* L-2-Aminoadipate 6-semialdehyde <=> L-2-Aminoadipate (R13037). Catalysed by L-aminoadipate-semialdehyde dehydrogenase: gabD_4 (SBC2_59740).
* L-2-Aminoadipate <=> 2-Oxoadipate. L-2-Aminoadipate + 2-Oxoglutarate <=> 2-Oxoadipate + L-Glutamate (R01939, EC 2.6.1.39). Catalysed by 2-aminoadipate transaminase: lysN_1, lysN_2.
* D-Glycerate <=> 2-Phospho-D-glycerate. D-Glycerate + ATP <=> 2-Phospho-D-glycerate + ADP (R08572, EC 2.7.1.165). Catalysed by glycerate 2-kinase: SBC2_16840.
* Uridine <=> alpha-D-Ribose 1-phosphate. Uridine + Orthophosphate <=> Uracil + alpha-D-Ribose 1-phosphate (R01876, EC 2.4.2.2). Catalysed by purine/pyrimidine-nucleoside phosphorylase: ppnP.
* Demethylmenaquinol <=> Menaquinol. Demethylmenaquinol + S-Adenosyl-L-methionine <=> Menaquinol + S-Adenosyl-L-homocysteine (R09736, EC 2.1.1.163). Catalysed by demethylmenaquinone methyltransferase / 2-methoxy-6-polyprenyl-1,4-benzoquinol methylase: ubiE.
* D-Xylulose <=> D-Xylulose 5-phosphate. ATP + D-Xylulose <=> ADP + D-Xylulose 5-phosphate (R01639, EC 2.7.1.17). Catalysed by xylulokinase: xylB_1 (SBC2_06710), xylB_2 (SBC2_06950).
* trans-Cinnamate <=> cis-3-(3-Carboxyethenyl)-3,5-cyclohexadiene-1,2-diol. trans-Cinnamate + Oxygen + NADH + H+ <=> cis-3-(3-Carboxyethenyl)-3,5-cyclohexadiene-1,2-diol + NAD+ (R06783, EC 1.14.12.19). Catalysed by 3-phenylpropionate/trans-cinnamate dioxygenase ferredoxin reductase component: andAa_1 (SBC2_40130), andAa_2 (SBC2_53620), cmtAa (SBC2_81290); 3-phenylpropionate/trans-cinnamate dioxygenase ferredoxin component: doxA_1 (SBC2_40120), doxA_2 (SBC2_53630), nagAb_2 (SBC2_81170).
* trans-3-Hydroxycinnamate <=> trans-2,3-Dihydroxycinnamate. trans-3-Hydroxycinnamate + Oxygen + NADH + H+ <=> trans-2,3-Dihydroxycinnamate + H2O + NAD+ (R06787, EC 1.14.13.127). Catalysed by 3-(3-hydroxy-phenyl)propionate hydroxylase: mhpA_1 (SBC2_07000).
* p-Tolualdehyde <=> Toluate. p-Tolualdehyde + NADP+ + H2O <=> Toluate + NADPH + H+ (R05289, EC 1.2.1.28). Catalysed by benzaldehyde dehydrogenase (NAD): vdh (SBC2_49150).
* 2-Methylbenzaldehyde <=> o-Toluate. 2-Methylbenzaldehyde + NADP+ + H2O <=> o-Toluate + NADPH + H+ (R05663, EC 1.2.1.28). Catalysed by benzaldehyde dehydrogenase (NAD): vdh.
* 3-Methylbenzaldehyde <=> m-Methylbenzoate. 3-Methylbenzaldehyde + NADP+ + H2O <=> m-Methylbenzoate + NADPH + H+ (R05664, EC 1.2.1.28). Catalysed by benzaldehyde dehydrogenase (NAD): vdh.
* 3,4-Dihydroxy-L-phenylalanine <=> 4,5-seco-Dopa. 3,4-Dihydroxy-L-phenylalanine + Oxygen <=> 4,5-seco-Dopa (R08836, EC 1.13.11.-). Catalysed by 4,5-DOPA dioxygenase extradiol: ygiD (SBC2_31630).
* Coproporphyrin III <=> Fe-coproporphyrin III. Fe-coproporphyrin III + 2 H+ <=> Coproporphyrin III + Fe2+ (R11329, EC 4.99.1.9). Catalysed by protoporphyrin/coproporphyrin ferrochelatase: hemH_1, hemH_2.
* L-Galactose <=> L-Galactono-1,4-lactone. L-Galactose + NAD+ <=> L-Galactono-1,4-lactone + NADH + H+ (R07675, EC 1.1.1.122). Catalysed by D-threo-aldose 1-dehydrogenase: pld1 (SBC2_54830).
* Pyruvate <=> L-Alanine. L-Alanine + 2-Oxoglutarate <=> Pyruvate + L-Glutamate (R00258, EC 2.6.1.2). Catalysed by alanine-synthesizing transaminase: alaA (SBC2_16510).
* N-Acetyl-L-citrulline <=> L-Citrulline. N-Acetyl-L-citrulline + H2O <=> Acetate + L-Citrulline (R09107, EC 3.5.1.16). Catalysed by acetylornithine deacetylase: argE_1.
* Anthraniloyl-CoA <=> 2-Methylquinolin-4-ol. Anthraniloyl-CoA + 2 Malonyl-CoA <=> 2-Methylquinolin-4-ol + 3 CO2 + 3 CoA (R12049, EC 2.3.1.-). Catalysed by acyl carrier protein: SBC2_18210, acpP_1 (SBC2_18220), acpP_2 (SBC2_25930), acpP_3 (SBC2_78090).
* Indoleglycerol phosphate <=> Indole. Indoleglycerol phosphate <=> Indole + D-Glyceraldehyde 3-phosphate (R02340, EC 4.2.1.20). Catalysed by tryptophan synthase alpha chain: trpA; tryptophan synthase beta chain: trpB.
* Acetate <=> Acetyl-CoA. ATP + Acetate + CoA <=> AMP + Diphosphate + Acetyl-CoA (R00235, EC 6.2.1.1). Catalysed by acetyl-CoA synthetase: acs_2 (SBC2_23610), acsA_2 (SBC2_35460), acs_3 (SBC2_36660), acsA_3 (SBC2_70350), acsA_4 (SBC2_72050).
* 5,10-Methylenetetrahydrofolate <=> 5-Methyltetrahydrofolate. 5-Methyltetrahydrofolate + NAD+ <=> 5,10-Methylenetetrahydrofolate + NADH + H+ (R07168, EC 1.5.1.54). Catalysed by methylenetetrahydrofolate reductase (NADH): metF (SBC2_34540).
* Phosphoenolpyruvate <=> 3-Phosphonopyruvate (R00661, EC 5.4.2.9). Catalysed by phosphoenolpyruvate phosphomutase: prpB_1 (SBC2_10680).
* 3-Phosphonopyruvate <=> Phosphonoacetaldehyde. 3-Phosphonopyruvate <=> Phosphonoacetaldehyde + CO2 (R04053, EC 4.1.1.82). Catalysed by phosphonopyruvate decarboxylase: SBC2_10690.
* Thiamin monophosphate <=> Thiamine. Thiamin monophosphate + H2O <=> Thiamine + Orthophosphate (R02135, EC 3.1.3.100). Catalysed by ribosome biogenesis GTPase / thiamine phosphate phosphatase: rsgA (SBC2_26550).
* 2-trans,6-trans-Farnesal <=> Farnesoic acid. 2-trans,6-trans-Farnesal + NAD+ + H2O <=> Farnesoic acid + NADH + H+ (R08146, EC 1.2.1.3). Catalysed by aldehyde dehydrogenase (NAD+): puuC_1, betB_1, puuC_2, ald_2, ald_3, tgnC_2, puuC_3, betB_3.
* L-Threonine <=> 2-Oxobutanoate. L-Threonine <=> 2-Oxobutanoate + Ammonia (R00996, EC 4.3.1.19). Catalysed by threonine dehydratase: ilvA_1, psdht, tdcB_1, tdcB_2; L-serine/L-threonine ammonia-lyase: ilvA_2.
* (Gal)1 (GlcNAc)2 (S)1 <=> (Gal)1 (GlcNAc)1 (S)1. G13074 + H2O <=> G01391 + N-Acetyl-D-glucosamine (R07809, EC 3.2.1.52). Catalysed by hexosaminidase: chb (SBC2_06590).
* (Gal)1 (GlcNAc)2 (S)2 <=> (Gal)1 (GlcNAc)1 (S)1. G13073 + H2O <=> G01391 + N-Acetyl-D-glucosamine 6-sulfate (R07810, EC 3.2.1.52). Catalysed by hexosaminidase: chb.
* S-Adenosyl-L-homocysteine <=> S-Ribosyl-L-homocysteine. S-Adenosyl-L-homocysteine + H2O <=> S-Ribosyl-L-homocysteine + Adenine (R00194, EC 3.2.2.9). Catalysed by adenosylhomocysteine nucleosidase: mtnN.
* 7,8-Dihydroneopterin 3'-triphosphate <=> 6-Pyruvoyltetrahydropterin. 7,8-Dihydroneopterin 3'-triphosphate <=> 6-Pyruvoyltetrahydropterin + Triphosphate (R04286, EC 4.2.3.12). Catalysed by 6-pyruvoyltetrahydropterin/6-carboxytetrahydropterin synthase: SBC2_00550.
* Ammonia <=> L-Glutamine. ATP + L-Glutamate + Ammonia <=> ADP + Orthophosphate + L-Glutamine (R00253, EC 6.3.1.2). Catalysed by glutamine synthetase: SBC2_13000, glnA (SBC2_22740).
* (2R)-3-Sulfolactate <=> 3-Sulfopyruvate. (2R)-3-Sulfolactate + NAD+ <=> 3-Sulfopyruvate + NADH + H+ (R07136, EC 1.1.1.37). Catalysed by malate dehydrogenase: mdh.
* D-Mannonate <=> 2-Dehydro-3-deoxy-D-gluconate. D-Mannonate <=> 2-Dehydro-3-deoxy-D-gluconate + H2O (R05606, EC 4.2.1.8). Catalysed by mannonate dehydratase: uxuA (SBC2_17990); mannonate dehydratase: SBC2_47110.
* 3-Oxopropanoate <=> Acetyl-CoA. 3-Oxopropanoate + CoA + NAD+ <=> Acetyl-CoA + CO2 + NADH + H+ (R00705, EC 1.2.1.18, 1.2.1.27). Catalysed by malonate-semialdehyde dehydrogenase (acetylating) / methylmalonate-semialdehyde dehydrogenase: bauC (SBC2_40530), mmsA (SBC2_65250).
* 3-Oxopropanoate <=> Acetyl-CoA. 3-Oxopropanoate + CoA + NADP+ <=> Acetyl-CoA + CO2 + NADPH + H+ (R00706, EC 1.2.1.18). Catalysed by malonate-semialdehyde dehydrogenase (acetylating) / methylmalonate-semialdehyde dehydrogenase: bauC, mmsA.
* Reduced FMN <=> FMN. Reduced FMN + NAD+ <=> FMN + NADH + H+ (R05705, EC 1.5.1.36). Catalysed by flavin reductase (NADH): hpaC_3 (SBC2_51660), hpaC_4 (SBC2_82000); flavin-dependent trigonelline monooxygenase, reductase component: SBC2_49970, tgnA (SBC2_65470).
* Acetoacetate <=> (R)-3-Hydroxybutanoate. (R)-3-Hydroxybutanoate + NAD+ <=> Acetoacetate + NADH + H+ (R01361, EC 1.1.1.30). Catalysed by 3-hydroxybutyrate dehydrogenase: bdhA_1 (SBC2_23850), bdhA_3 (SBC2_70880).
* 3-Aminopropanal <=> beta-Alanine. 3-Aminopropanal + NAD+ + H2O <=> beta-Alanine + NADH + H+ (R00904, EC 1.2.1.3). Catalysed by aldehyde dehydrogenase (NAD+): puuC_1, betB_1, puuC_2, ald_2, ald_3, tgnC_2, puuC_3, betB_3.
* 8-Amino-7-(carboxyamino)nonanoate <=> Dethiobiotin. 8-Amino-7-(carboxyamino)nonanoate + ATP <=> Dethiobiotin + ADP + Orthophosphate (R12934, EC 6.3.3.3). Catalysed by dethiobiotin synthetase: bioD1.
* L-Histidine <=> Hercynine. L-Histidine + 3 S-Adenosyl-L-methionine + H+ <=> Hercynine + 3 S-Adenosyl-L-homocysteine (R01169, EC 2.1.1.44). Catalysed by L-histidine Nalpha-methyltransferase: egtD (SBC2_70190).
* 1D-myo-Inositol 3-phosphate <=> myo-Inositol. 1D-myo-Inositol 3-phosphate + H2O <=> myo-Inositol + Orthophosphate (R01187, EC 3.1.3.25). Catalysed by myo-inositol-1(or 4)-monophosphatase: suhB (SBC2_13730).
* gamma-L-Glutamylputrescine <=> gamma-Glutamyl-gamma-aminobutyraldehyde. gamma-L-Glutamylputrescine + H2O + Oxygen <=> gamma-Glutamyl-gamma-aminobutyraldehyde + Ammonia + Hydrogen peroxide (R07415, EC 1.4.3.-). Catalysed by gamma-glutamylputrescine oxidase: puuB_4 (SBC2_51170).
* L-Tyrosine <=> 3,4-Dihydroxy-L-phenylalanine. L-Tyrosine + Oxygen <=> 3,4-Dihydroxy-L-phenylalanine + H2O (R00731, EC 1.14.18.1). Catalysed by tyrosinase: SBC2_28520.
* (S)-Malate <=> Pyruvate + CO2. (S)-Malate + NADP+ <=> Pyruvate + CO2 + NADPH + H+ (R00216, EC 1.1.1.40). Catalysed by malate dehydrogenase (oxaloacetate-decarboxylating)(NADP+): maeB_1 (SBC2_05090), maeB_2 (SBC2_33280), maeA (SBC2_63780).
* 1-Acyl-sn-glycerol 3-phosphate <=> Phosphatidate. Phosphatidate + CoA <=> 1-Acyl-sn-glycerol 3-phosphate + Acyl-CoA (R02241, EC 2.3.1.51). Catalysed by 1-acyl-sn-glycerol-3-phosphate acyltransferase: SBC2_05540, SBC2_29130, SBC2_58810.
* (S)-1-Pyrroline-5-carboxylate <=> L-Proline. L-Proline + NAD+ <=> (S)-1-Pyrroline-5-carboxylate + NADH + H+ (R01248, EC 1.5.1.2). Catalysed by pyrroline-5-carboxylate reductase: proC.
* Prephenate <=> 3-(4-Hydroxyphenyl)pyruvate. Prephenate + NAD+ <=> 3-(4-Hydroxyphenyl)pyruvate + CO2 + NADH + H+ (R01728, EC 1.3.1.12). Catalysed by prephenate dehydrogenase: tyrC (SBC2_26860).
* Prephenate <=> L-Arogenate. Oxaloacetate + L-Arogenate <=> L-Aspartate + Prephenate (R01731, EC 2.6.1.57). Catalysed by aromatic-amino-acid transaminase: tyrB_1, tyrB_2.
* Benzaldehyde <=> Benzoate. Benzaldehyde + NAD+ + H2O <=> Benzoate + NADH + H+ (R01419, EC 1.2.1.28). Catalysed by benzaldehyde dehydrogenase (NAD): vdh.
* L-Arogenate <=> L-Phenylalanine. L-Arogenate <=> L-Phenylalanine + H2O + CO2 (R00691, EC 4.2.1.51, 4.2.1.91). Catalysed by cyclohexadienyl dehydratase: pheC; chorismate mutase / prephenate dehydratase: pheA.
* L-Ornithine <=> Putrescine. L-Ornithine <=> Putrescine + CO2 (R00670, EC 4.1.1.17). Catalysed by ornithine decarboxylase: speF (SBC2_80800).
* N-Acylsphingosine <=> Glucosylceramide. UDP-glucose + N-Acylsphingosine <=> UDP + Glucosylceramide (R01497, EC 2.4.1.80). Catalysed by ceramide glucosyltransferase: SBC2_19310, SBC2_49610.
* Nitrite <=> Ammonia. Ammonia + 3 NADP+ + 2 H2O <=> Nitrite + 3 NADPH + 3 H+ (R00789, EC 1.7.1.4). Catalysed by nitrite reductase [NAD(P)H] large subunit: nasD_3.
* Thiosulfate <=> Tetrathionate. 2 Thiosulfate + 2 Ferricytochrome c <=> Tetrathionate + 2 Ferrocytochrome c (R00029, EC 1.8.2.2). Catalysed by thiosulfate dehydrogenase: tsdA (SBC2_41630).
* GDP-4-dehydro-6-deoxy-D-mannose <=> GDP-L-fucose. GDP-L-fucose + NADP+ <=> GDP-4-dehydro-6-deoxy-D-mannose + NADPH + H+ (R05692, EC 1.1.1.271). Catalysed by GDP-L-fucose synthase: fcl (SBC2_28130).
* UDP-N-acetyl-alpha-D-glucosamine <=> UDP-N-acetyl-D-mannosamine (R00420, EC 5.1.3.14). Catalysed by UDP-N-acetylglucosamine 2-epimerase (non-hydrolysing): wecB (SBC2_00220).
* Hexadecanoic acid <=> Palmitoyl-CoA. ATP + Hexadecanoic acid + CoA <=> AMP + Palmitoyl-CoA + Diphosphate (R01280, EC 6.2.1.3). Catalysed by long-chain-fatty-acid---CoA ligase: lcfB_1 (SBC2_29680), fadD_1 (SBC2_31240), SBC2_37820, lcfB_2 (SBC2_41440), fadD_2 (SBC2_42330).
* Ubiquinone + NADH + H+ => Ubiquinol + NAD+. Ubiquinone + NADH + H+ + 4 H+ <=> Ubiquinol + NAD+ + 4 H+ (R11945, EC 7.1.1.2). Catalysed by NADH-quinone oxidoreductase subunit A: ndhC (SBC2_24390); NADH-quinone oxidoreductase subunit B: nuoB (SBC2_24380); NADH-quinone oxidoreductase subunit C: ndhJ (SBC2_24370); NADH-quinone oxidoreductase subunit D: nuoD (SBC2_24360); NADH-quinone oxidoreductase subunit E: nqo2 (SBC2_24350); NADH-quinone oxidoreductase subunit F: nuoF (SBC2_24340); NADH-quinone oxidoreductase subunit G: nqo3 (SBC2_24330); NADH-quinone oxidoreductase subunit H: nuoH (SBC2_24320); NADH-quinone oxidoreductase subunit I: nuoI (SBC2_24310); NADH-quinone oxidoreductase subunit J: nuoJ (SBC2_24300); NADH-quinone oxidoreductase subunit K: nuoK (SBC2_24290); NADH-quinone oxidoreductase subunit L: nuoL (SBC2_24280); NADH-quinone oxidoreductase subunit M: nuoM (SBC2_24270); NADH-quinone oxidoreductase subunit N: ndhB_1 (SBC2_24260).
* D-Ribose 5-phosphate <=> 5-Phospho-alpha-D-ribose 1-diphosphate. ATP + D-Ribose 5-phosphate <=> AMP + 5-Phospho-alpha-D-ribose 1-diphosphate (R01049, EC 2.7.6.1). Catalysed by ribose-phosphate pyrophosphokinase: prs (SBC2_03240).
* Anthranilate <=> Catechol. Anthranilate + Oxygen + NADH + H+ <=> Catechol + Ammonia + CO2 + NAD+ (R00823, EC 1.14.12.1). Catalysed by anthranilate 1,2-dioxygenase large subunit: nagG (SBC2_53610); anthranilate 1,2-dioxygenase small subunit: andAd (SBC2_53600).
* Anthranilate <=> Catechol. Anthranilate + Oxygen + NADPH + H+ <=> Catechol + Ammonia + CO2 + NADP+ (R00825, EC 1.14.12.1). Catalysed by anthranilate 1,2-dioxygenase large subunit: nagG; anthranilate 1,2-dioxygenase small subunit: andAd.
* 2-Oxoadipate <=> Glutaryl-CoA. 2-Oxoadipate + CoA + NAD+ <=> Glutaryl-CoA + CO2 + NADH + H+ (R01933, EC 1.2.1.-). Catalysed by dihydrolipoyl dehydrogenase: sthA, lpdG, lpd; 2-oxoglutarate dehydrogenase E2 component (dihydrolipoamide succinyltransferase): sucB.
* 3-Dehydroshikimate <=> 3,4-Dihydroxybenzoate. 3-Dehydroshikimate <=> 3,4-Dihydroxybenzoate + H2O (R01627, EC 4.2.1.118). Catalysed by 3-dehydroshikimate dehydratase: SBC2_60950.
* Malonyl-[acyl-carrier protein] + Hexadecanoyl-[acp] <=> 3-Oxostearoyl-[acp]. Hexadecanoyl-[acp] + Malonyl-[acyl-carrier protein] <=> 3-Oxostearoyl-[acp] + Acyl-carrier protein + CO2 (R07762, EC 2.3.1.179, 2.3.1.41). Catalysed by 3-oxoacyl-[acyl-carrier-protein] synthase I: fabF_1, fabB; 3-oxoacyl-[acyl-carrier-protein] synthase II: fabF_2, fabF_3, fabF_4.
* 3-Oxostearoyl-[acp] <=> (3R)-3-Hydroxyoctadecanoyl-[acyl-carrier protein]. 3-Oxostearoyl-[acp] + NADPH + H+ <=> (3R)-3-Hydroxyoctadecanoyl-[acyl-carrier protein] + NADP+ (R07763, EC 1.1.1.100). Catalysed by 3-oxoacyl-[acyl-carrier protein] reductase: fabG_1, fabG_3, SBC2_21960, fabG_4, tsaC1_1, fabG_5, fabG_9, fabG_12, baiA_1, bacC_2, fabG_13, fabG_15, tsaC1_2.
* (3R)-3-Hydroxyoctadecanoyl-[acyl-carrier protein] <=> (2E)-Octadecenoyl-[acp]. (3R)-3-Hydroxyoctadecanoyl-[acyl-carrier protein] <=> (2E)-Octadecenoyl-[acp] + H2O (R07764, EC 2.3.1.-, 4.2.1.-). Catalysed by 3-hydroxyacyl-[acyl-carrier-protein] dehydratase: fabZ.
* (2E)-Octadecenoyl-[acp] <=> Octadecanoyl-[acyl-carrier protein]. (2E)-Octadecenoyl-[acp] + NADH + H+ <=> Octadecanoyl-[acyl-carrier protein] + NAD+ (R07765, EC 1.3.1.9). Catalysed by enoyl-[acyl-carrier protein] reductase I: fabI_1, inhA_1, fabI_2.
* Retinol <=> Retinal. Retinol + NAD+ <=> Retinal + NADH + H+ (R02124, EC 1.1.1.1). Catalysed by alcohol dehydrogenase: adhT_1 (SBC2_41330); S-(hydroxymethyl)glutathione dehydrogenase / alcohol dehydrogenase: flhA_1 (SBC2_06730); alcohol dehydrogenase, propanol-preferring: adhT_2 (SBC2_44480), adhT_3 (SBC2_80890), adhA (SBC2_80900).
* CoA <=> Acyl-carrier protein. CoA + Apo-[acyl-carrier protein] <=> Adenosine 3',5'-bisphosphate + Acyl-carrier protein (R01625, EC 2.7.8.7). Catalysed by holo-[acyl-carrier protein] synthase: acpS (SBC2_25780).
* Acetoacetyl-CoA <=> Acetoacetate. Succinyl-CoA + Acetoacetate <=> Succinate + Acetoacetyl-CoA (R00410, EC 2.8.3.5). Catalysed by 3-oxoacid CoA-transferase subunit A: scoA (SBC2_23010); 3-oxoacid CoA-transferase subunit B: scoB (SBC2_23000).
* Acetoacetyl-CoA <=> (S)-3-Hydroxybutanoyl-CoA. (S)-3-Hydroxybutanoyl-CoA + NADP+ <=> Acetoacetyl-CoA + NADPH + H+ (R01976, EC 1.1.1.157). Catalysed by 3-hydroxybutyryl-CoA dehydrogenase: paaH, hbd.
* (R)-3-Hydroxybutanoyl-CoA <=> Poly-beta-hydroxybutyrate. n (R)-3-Hydroxybutanoyl-CoA <=> Poly-beta-hydroxybutyrate + n CoA (R04254, EC 2.3.1.304). Catalysed by poly[(R)-3-hydroxyalkanoate] polymerase subunit PhaC: phaC (SBC2_20720).
* Poly-beta-hydroxybutyrate <=> (R)-3-((R)-3-Hydroxybutanoyloxy)butanoate. Poly-beta-hydroxybutyrate + H2O <=> Poly[(R)-3-hydroxybutanoate]x + (R)-3-((R)-3-Hydroxybutanoyloxy)butanoate (R05118, EC 3.1.1.75). Catalysed by poly(3-hydroxybutyrate) depolymerase: SBC2_12070, SBC2_38860, SBC2_46320.
* (R)-3-((R)-3-Hydroxybutanoyloxy)butanoate <=> (R)-3-Hydroxybutanoate. (R)-3-((R)-3-Hydroxybutanoyloxy)butanoate + H2O <=> 2 (R)-3-Hydroxybutanoate (R00048, EC 3.1.1.22). Catalysed by hydroxybutyrate-dimer hydrolase: phaZ2 (SBC2_29300).
* Crotonoyl-CoA <=> Butanoyl-CoA. Butanoyl-CoA + NAD+ <=> Crotonoyl-CoA + NADH + H+ (R01171, EC 1.3.1.44). Catalysed by enoyl-[acyl-carrier protein] reductase / trans-2-enoyl-CoA reductase (NAD+): fabV.
* 3-Oxopropanoate <=> beta-Alanine. L-Alanine + 3-Oxopropanoate <=> Pyruvate + beta-Alanine (R00907, EC 2.6.1.18). Catalysed by beta-alanine--pyruvate transaminase: bauA (SBC2_68530).
* 3-Oxopropanoate <=> beta-Alanine. beta-Alanine + 2-Oxoglutarate <=> 3-Oxopropanoate + L-Glutamate (R00908, EC 2.6.1.19). Catalysed by 4-aminobutyrate aminotransferase: puuE.
* Propanoyl-CoA <=> Propanoyl phosphate. Propanoyl-CoA + Orthophosphate <=> Propanoyl phosphate + CoA (R00921, EC 2.3.1.8). Catalysed by phosphate acetyltransferase: eutD; phosphate acetyltransferase: pta.
* Propanoyl-CoA <=> 2-Methylacetoacetyl-CoA. Propanoyl-CoA + Acetyl-CoA <=> CoA + 2-Methylacetoacetyl-CoA (R00927, EC 2.3.1.16). Catalysed by acetyl-CoA acyltransferase: fadA_2, pcaF_2, fadA_3, fadA_1.
* Propanoyl-CoA <=> Enzyme N6-(S-propyldihydrolipoyl)lysine. Propanoyl-CoA + Enzyme N6-(dihydrolipoyl)lysine <=> CoA + Enzyme N6-(S-propyldihydrolipoyl)lysine (R10998, EC 2.3.1.168). Catalysed by 2-oxoisovalerate dehydrogenase E2 component (dihydrolipoyl transacylase): pdhC.
* 2-Chloro-3-oxoadipate <=> 2,5-Dichloro-4-oxohex-2-enedioate. 2,5-Dichloro-4-oxohex-2-enedioate + 2 NADH + 2 H+ <=> 2-Chloro-3-oxoadipate + Hydrochloric acid + 2 NAD+ (R06848, EC 1.3.1.32). Catalysed by maleylacetate reductase: tfdF_1 (SBC2_60140), tfdF_2 (SBC2_78330).
* 2,5-Dichloro-4-oxohex-2-enedioate <=> 2,5-Dichloro-carboxymethylenebut-2-en-4-olide. 2,5-Dichloro-carboxymethylenebut-2-en-4-olide + H2O <=> 2,5-Dichloro-4-oxohex-2-enedioate (R06835, EC 3.1.1.45). Catalysed by carboxymethylenebutenolidase: clcD_1 (SBC2_01200), clcD_2 (SBC2_36410), SBC2_56830, SBC2_81830.
* L-Glutamate <=> L-Glutamine. L-Glutamine + H2O <=> L-Glutamate + Ammonia (R00256, EC 6.3.5.5). Catalysed by carbamoyl-phosphate synthase large subunit: carB; carbamoyl-phosphate synthase small subunit: carA_1.
* L-Glutamate <=> D-Glutamate (R00260, EC 5.1.1.3). Catalysed by glutamate racemase: murI_1 (SBC2_23660).
* 2-Oxoglutarate <=> L-Glutamate. 2 L-Glutamate + NADP+ <=> L-Glutamine + 2-Oxoglutarate + NADPH + H+ (R00114, EC 1.4.1.13). Catalysed by glutamate synthase (NADPH) large chain: gltB; glutamate synthase (NADPH) small chain: gltD.
* L-Glutamate <=> (S)-1-Pyrroline-5-carboxylate. (S)-1-Pyrroline-5-carboxylate + NAD+ + 2 H2O <=> L-Glutamate + NADH + H+ (R00707, EC 1.2.1.88). Catalysed by RHH-type transcriptional regulator, proline utilization regulon repressor / proline dehydrogenase / delta 1-pyrroline-5-carboxylate dehydrogenase: putA.
* 2-Oxoglutarate <=> L-Glutamate. L-Glutamate + NAD+ + H2O <=> 2-Oxoglutarate + Ammonia + NADH + H+ (R00243, EC 1.4.1.2, 1.4.1.3). Catalysed by glutamate dehydrogenase (NAD(P)+): gdhA; glutamate dehydrogenase: gdh_2 (SBC2_63540).
* Glyoxylate <=> 2-Hydroxy-3-oxopropanoate. 2 Glyoxylate <=> 2-Hydroxy-3-oxopropanoate + CO2 (R00013, EC 4.1.1.47). Catalysed by tartronate-semialdehyde synthase: gcl (SBC2_16290).
* 2-Hydroxy-3-oxopropanoate <=> 2-Dehydro-3-deoxy-D-glucarate. 2-Hydroxy-3-oxopropanoate + Pyruvate <=> 2-Dehydro-3-deoxy-D-glucarate (R03277, EC 4.1.2.20). Catalysed by 2-dehydro-3-deoxyglucarate aldolase: garL_1 (SBC2_00560), garL_2 (SBC2_19450).
* Glyoxylate <=> Glycolate. Glycolate + NADP+ <=> Glyoxylate + NADPH + H+ (R00465, EC 1.1.1.79). Catalysed by glyoxylate/hydroxypyruvate/2-ketogluconate reductase: ghrB_2, ghrB_3, ghrB_4; glyoxylate/hydroxypyruvate reductase: ghrA_1, ghrA_2, ghrA_3.
* L-erythro-4-Hydroxyglutamate <=> L-1-Pyrroline-3-hydroxy-5-carboxylate. L-1-Pyrroline-3-hydroxy-5-carboxylate + NAD+ + 2 H2O <=> L-erythro-4-Hydroxyglutamate + NADH + H+ (R04444, EC 1.2.1.88). Catalysed by RHH-type transcriptional regulator, proline utilization regulon repressor / proline dehydrogenase / delta 1-pyrroline-5-carboxylate dehydrogenase: putA.
* L-erythro-4-Hydroxyglutamate <=> L-1-Pyrroline-3-hydroxy-5-carboxylate. L-1-Pyrroline-3-hydroxy-5-carboxylate + NADP+ + 2 H2O <=> L-erythro-4-Hydroxyglutamate + NADPH + H+ (R04445, EC 1.2.1.88). Catalysed by RHH-type transcriptional regulator, proline utilization regulon repressor / proline dehydrogenase / delta 1-pyrroline-5-carboxylate dehydrogenase: putA.
* L-erythro-4-Hydroxyglutamate <=> L-4-Hydroxyglutamate semialdehyde. L-erythro-4-Hydroxyglutamate + NADH + H+ <=> L-4-Hydroxyglutamate semialdehyde + NAD+ + H2O (R05051, EC 1.2.1.88). Catalysed by RHH-type transcriptional regulator, proline utilization regulon repressor / proline dehydrogenase / delta 1-pyrroline-5-carboxylate dehydrogenase: putA.
* Glyoxylate <=> Glycolate. Glycolate + Acceptor <=> Glyoxylate + Reduced acceptor (R00476, EC 1.1.99.14). Catalysed by glycolate dehydrogenase FAD-linked subunit: SBC2_04750; glycolate dehydrogenase FAD-binding subunit: SBC2_04740; glycolate dehydrogenase iron-sulfur subunit: lutA_1.
* L-Serine + Glyoxylate <=> Glycine + Hydroxypyruvate. L-Serine + Pyruvate <=> Hydroxypyruvate + L-Alanine (R00585, EC 2.6.1.51). Catalysed by alanine-glyoxylate transaminase / serine-glyoxylate transaminase / serine-pyruvate transaminase: sgaA_1, sgaA_2.
* Glycolaldehyde <=> Glycolate. Glycolaldehyde + NAD+ + H2O <=> Glycolate + NADH + H+ (R01333, EC 1.2.1.21). Catalysed by lactaldehyde dehydrogenase / glycolaldehyde dehydrogenase: aldA (SBC2_20080).
* Pyridoxine <=> Pyridoxine phosphate. ATP + Pyridoxine <=> ADP + Pyridoxine phosphate (R01909, EC 2.7.1.35). Catalysed by pyridoxine kinase: pdxY (SBC2_65200).
* Hydroxypyruvate <=> 2-Hydroxy-3-oxopropanoate (R01394, EC 5.3.1.22). Catalysed by hydroxypyruvate isomerase: hyi (SBC2_16280).
* Glycine <=> L-2-Amino-3-oxobutanoic acid. Acetyl-CoA + Glycine <=> CoA + L-2-Amino-3-oxobutanoic acid (R00371, EC 2.3.1.29). Catalysed by glycine C-acetyltransferase: kbl (SBC2_63520).
* Glycine <=> L-Threonine. L-Threonine <=> Glycine + Acetaldehyde (R00751, EC 4.1.2.48). Catalysed by threonine aldolase: ltaE_1 (SBC2_25110), ltaA (SBC2_45830), ltaE_2 (SBC2_64030).
* L-Threonine <=> L-2-Amino-3-oxobutanoic acid. L-Threonine + NAD+ <=> L-2-Amino-3-oxobutanoic acid + NADH + H+ (R01465, EC 1.1.1.103). Catalysed by threonine 3-dehydrogenase: tdh_4 (SBC2_63530).
* Ammonia <=> Carbamoyl phosphate. ATP + Ammonia + HCO3- <=> ADP + Carbamoyl phosphate + H2O (R00150, EC 2.7.2.2). Catalysed by carbamate kinase: arcC1_1 (SBC2_35010), arcC1_2 (SBC2_80830).
* alpha-Aminopropiononitrile <=> Alanine. alpha-Aminopropiononitrile + 2 H2O <=> Alanine + Ammonia (R03542, EC 3.5.5.1). Catalysed by nitrilase: nitA_1 (SBC2_44070), nitA_2 (SBC2_67270).
* gamma-Amino-gamma-cyanobutanoate <=> Glutamate. gamma-Amino-gamma-cyanobutanoate + 2 H2O <=> Glutamate + Ammonia (R01887, EC 3.5.5.1). Catalysed by nitrilase: nitA_1, nitA_2.
* L-Aspartate <=> D-Aspartate (R00491, EC 5.1.1.13). Catalysed by aspartate racemase: murI_2 (SBC2_48150), ygeA (SBC2_67230).
* Pyruvate <=> (S)-Lactate. (S)-Lactate + 2 Ferricytochrome c <=> Pyruvate + 2 Ferrocytochrome c + 2 H+ (R00196, EC 1.1.2.3). Catalysed by L-lactate dehydrogenase (cytochrome): lldD (SBC2_69930).
* Acetate <=> Acetyl-CoA. ATP + Acetate + CoA <=> ADP + Acetyl-CoA + Orthophosphate (R00229, EC 6.2.1.13). Catalysed by acetate---CoA ligase (ADP-forming): FCS1_1 (SBC2_50400), FCS1_2 (SBC2_85500).
* Acetate <=> Acetyl adenylate. ATP + Acetate <=> Diphosphate + Acetyl adenylate (R00316, EC 6.2.1.1). Catalysed by acetyl-CoA synthetase: acs_2, acsA_2, acs_3, acsA_3, acsA_4.
* Acetyl adenylate <=> Acetyl-CoA. Acetyl adenylate + CoA <=> AMP + Acetyl-CoA (R00236, EC 6.2.1.1). Catalysed by acetyl-CoA synthetase: acs_2, acsA_2, acs_3, acsA_3, acsA_4.
